De Novo Triacylglycerol Biosynthesis TG(18:0/22:0/24:1(15Z)) (SMP0018358, PW019233)

Organism: Homo sapiens
Category: Metabolic

Reactions and transport
1. NADH + Dihydroxyacetone phosphate + Hydrogen Ion => NAD + Glycerol 3-phosphate; catalysed by Glycerol-3-phosphate dehydrogenase [NAD(+)], cytoplasmic (GPD1)
2. Stearoyl-CoA + Glycerol 3-phosphate => Coenzyme A + LPA(18:0/0:0); catalysed by Glycerol-3-phosphate acyltransferase 1, mitochondrial (GPAM)
3. LPA(18:0/0:0) + Docosanoyl-CoA => Coenzyme A + PA(18:0/22:0); catalysed by 1-acyl-sn-glycerol-3-phosphate acyltransferase alpha (AGPAT1)
4. Water + PA(18:0/22:0) => DG(18:0/22:0/0:0) + Phosphate; catalysed by Phosphatidate phosphatase LPIN1 (LPIN1)
5. Nervonoyl-CoA + DG(18:0/22:0/0:0) => Coenzyme A + TG(18:0/22:0/24:1(15Z)); catalysed by Diacylglycerol O-acyltransferase 1 (DGAT1)

Linked pathways
Glycolysis via Dihydroxyacetone phosphate

Proteins
Glycerol-3-phosphate acyltransferase 1, mitochondrial (GPAM, Q9HCL2); Glycerol-3-phosphate dehydrogenase [NAD(+)], cytoplasmic (GPD1, P21695); 1-acyl-sn-glycerol-3-phosphate acyltransferase alpha (AGPAT1, Q99943); Diacylglycerol O-acyltransferase 1 (DGAT1, O75907); Phosphatidate phosphatase LPIN1 (LPIN1, Q14693)

Metabolites
Coenzyme A; DG(18:0/22:0/0:0); Dihydroxyacetone phosphate; Docosanoyl-CoA; Glycerol 3-phosphate; Hydrogen Ion; LPA(18:0/0:0); NAD; NADH; Nervonoyl-CoA; PA(18:0/22:0); Phosphate; Stearoyl-CoA; TG(18:0/22:0/24:1(15Z)); Water

Summary
A triglyceride (TG, triacylglycerol, TAG, or triacylglyceride) is an ester derived from glycerol and three fatty acids. Triglycerides are the main constituents of body fat in humans and other animals, as well as vegetable fat. They are also present in the blood to enable the bidirectional transference of adipose fat and blood glucose from the liver, and are a major component of human skin oils. (Wikipedia) De novo biosynthesis of triglycerides is also known as the phosphatidic acid pathway, and it is mainly associated with the liver and adipose tissue. All membrane-localized enzymes are coloured dark green in the image. First, dihydroxyacetone phosphate (or glycerone phosphate) from glycolysis is used by the cytosolic enzyme glycerol-3-phosphate dehydrogenase [NAD(+)] to synthesize sn-glycerol 3-phosphate. Second, the mitochondrial outer membrane enzyme glycerol-3-phosphate acyltransferase esterifies an acyl-group to the sn-1 position of sn-glycerol 3-phosphate to form 1-acyl-sn-glycerol 3-phosphate (lysophosphatidic acid or LPA). The next three steps are localized to the endoplasmic reticulum membrane. The enzyme 1-acyl-sn-glycerol-3-phosphate acyltransferase converts LPA into phosphatidic acid (1,2-diacyl-sn-glycerol 3-phosphate) by esterifying an acyl-group to the sn-2 position of the glycerol backbone. Next, magnesium-dependent phosphatidate phosphatase catalyzes the conversion of phosphatidic acid into diacylglycerol. Last, the enzyme diacylglycerol O-acyltransferase synthesizes triacylglycerol from diacylglycerol and a fatty acyl-CoA.

References
PMID 18238778, PMID 21873652, PMID 16214399, PMID 8944226, PMID 24549054, PMID 7772607, PMID 14702039, PMID 17974005